One subsystem of BL7 (wtscott31/megasphaera-mjr8396c-gem), a genome-scale metabolic model of an organism or community that the file does not name: 22 reactions and 6 genes.

- CoA + 3-Oxoadipyl-CoA → Acetyl-CoA + Succinyl-CoA in the cytosol. Succinyl-CoA:acetyl-CoA C-acyltransferase (EC 2.3.1.16, 2.3.1.9), encoded by APHX01000022_1_45 or APHX01000022_1_46.
- 2 Acetyl-CoA ⇌ CoA + Acetoacetyl-CoA in the cytosol. Acetyl-CoA:acetyl-CoA C-acetyltransferase (EC 2.3.1.16, 2.3.1.9), encoded by APHX01000022_1_45 or APHX01000022_1_46.
- H2O + Acetoacetyl-CoA → H+ + CoA + Acetoacetate in the cytosol. Acetoacetyl-CoA hydrolase (EC 3.1.2.11), encoded by APHX01000039_1_10 and APHX01000039_1_11.
- Acetyl-CoA + Propionyl-CoA ⇌ CoA + 2-Methylacetoacetyl-CoA in the cytosol. acetyl-CoA:propanoyl-CoA 2-C-acetyltransferase (EC 2.3.1.16, 2.3.1.9), encoded by APHX01000022_1_45 or APHX01000022_1_46.
- Acetyl-CoA + Butyryl-CoA ⇌ CoA + 3-Oxohexanoyl-CoA in the cytosol. butanoyl-CoA:acetyl-CoA C-butanoyltransferase (EC 2.3.1.16, 2.3.1.9), encoded by APHX01000022_1_45 or APHX01000022_1_46.
- Acetyl-CoA + Octanoyl-CoA ⇌ CoA + 3-Oxodecanoyl-CoA in the cytosol. Octanoyl-CoA:acetyl-CoA C-acyltransferase (EC 2.3.1.16, 2.3.1.9), encoded by APHX01000022_1_45 or APHX01000022_1_46.
- Acetyl-CoA + Myristoyl-CoA ⇌ CoA + 3-Oxopalmitoyl-CoA in the cytosol. myristoyl-CoA:acetylCoA C-myristoyltransferase (EC 2.3.1.16, 2.3.1.9), encoded by APHX01000022_1_45 or APHX01000022_1_46.
- Acetyl-CoA + Decanoyl-CoA ⇌ CoA + 3-Oxododecanoyl-CoA in the cytosol. Decanoyl-CoA:acetyl-CoA C-acyltransferase (EC 2.3.1.16, 2.3.1.9), encoded by APHX01000022_1_45 or APHX01000022_1_46.
- Acetyl-CoA + Hexanoyl-CoA ⇌ CoA + 3-Oxooctanoyl-CoA in the cytosol. Hexanoyl-CoA:acetyl-CoA C-acyltransferase (EC 2.3.1.16, 2.3.1.9), encoded by APHX01000022_1_45 or APHX01000022_1_46.
- CoA + Benzoyl acetyl-CoA ⇌ H+ + Acetyl-CoA + Benzoyl-CoA in the cytosol. rxn03796 (EC 2.3.1.16, 2.3.1.9), encoded by APHX01000022_1_45 or APHX01000022_1_46.
- Acetyl-CoA + Acyl-CoA ⇌ CoA + 3-Oxoacyl-CoA in the cytosol. Acyl-CoA:acetyl-CoA C-acyltransferase (EC 2.3.1.16, 2.3.1.9), encoded by APHX01000022_1_45 or APHX01000022_1_46.
- H+ + CO2 + Acetyl-CoA + 2 Reducedferredoxin ⇌ Pyruvate + CoA + 2 Oxidizedferredoxin in the cytosol. pyruvate ferredoxin oxidoreductase (EC 1.2.7.1), encoded by APHX01000022_1_8 or APHX01000047_1_5.
- Acetyl-CoA + Lauroyl-CoA ⇌ CoA + 3-Oxotetradecanoyl-CoA in the cytosol. Lauroyl-CoA:acetyl-CoA C-acyltransferase (EC 2.3.1.16, 2.3.1.9), encoded by APHX01000022_1_45 or APHX01000022_1_46.
- Acetyl-CoA + OPC6-CoA ⇌ CoA + 3-Oxo-OPC8-CoA in the cytosol. rxn07681 (EC 2.3.1.16, 2.3.1.9), encoded by APHX01000022_1_45 or APHX01000022_1_46.
- Acetyl-CoA + OPC4-CoA ⇌ CoA + 3-Oxo-OPC6-CoA in the cytosol. rxn07685 (EC 2.3.1.16, 2.3.1.9), encoded by APHX01000022_1_45 or APHX01000022_1_46.
- Acetyl-CoA + (+)-7-Isojasmonic acid CoA ⇌ CoA + 3-Oxo-OPC4-CoA in the cytosol. rxn07689 (EC 2.3.1.16, 2.3.1.9), encoded by APHX01000022_1_45 or APHX01000022_1_46.
- Acetyl-CoA + (4Z,7Z,10Z,13Z,16Z,19Z)-Docosahexaenoyl-CoA ⇌ CoA + (6Z,9Z,12Z,15Z,18Z,21Z)-3-Oxotetracosahexa-6,9,12,15,18,21-enoyl-CoA in the cytosol. rxn07727 (EC 2.3.1.16, 2.3.1.9), encoded by APHX01000022_1_45 or APHX01000022_1_46.
- Acetyl-CoA + (4Z,7Z,10Z,13Z,16Z)-Docosapentaenoyl-CoA ⇌ CoA + (6Z,9Z,12Z,15Z,18Z)-3-Oxotetracosapenta-6,9,12,15,18-enoyl-CoA in the cytosol. rxn07743 (EC 2.3.1.16, 2.3.1.9), encoded by APHX01000022_1_45 or APHX01000022_1_46.
- CoA + 7-Methyl-3-oxo-6-octenoyl-CoA ⇌ Acetyl-CoA + 5-Methylhex-4-enoyl-CoA in the cytosol. 7-methyl-3-oxo-6-octenoyl-CoA:acetyl-CoA C-acyltransferase (EC 2.3.1.16, 2.3.1.9), encoded by APHX01000022_1_45 or APHX01000022_1_46.
- CoA + 5-Methyl-3-oxo-4-hexenoyl-CoA ⇌ H+ + Acetyl-CoA + Dimethylacryloyl-CoA in the cytosol. 3-methylcrotonyl-CoA:acetyl-CoA C-acyltransferase (EC 2.3.1.16, 2.3.1.9), encoded by APHX01000022_1_45 or APHX01000022_1_46.
- CoA + 3alpha,7alpha-Dihydroxy-5beta-24-oxocholestanoyl-CoA → Propionyl-CoA + Chenodeoxyglycocholoyl-CoA in the cytosol. acetyl-CoA C-acyltransferase, putative / 3-ketoacyl-CoA thiolase, putative (EC 2.3.1.16, 2.3.1.9), encoded by APHX01000022_1_45 or APHX01000022_1_46.
- CoA + 3-Oxostearoyl-CoA → H+ + Acetyl-CoA + Palmitoyl-CoA in the cytosol. 3-ketoacyl-CoA thiolase (EC 2.3.1.16, 2.3.1.9), encoded by APHX01000022_1_45 or APHX01000022_1_46.

Genes: APHX01000022_1_45, APHX01000022_1_46, APHX01000039_1_10, APHX01000039_1_11, APHX01000022_1_8, APHX01000047_1_5

Subsystem: isopropanol biosynthesis (engineered)